221027.38 (emmamglass/ProbioticsAndWomensHealth): Pyrimidine metabolism
Organism: Treponema putidum
51 reactions and 39 genes.
The model file names no subsystems; reactions are grouped by the subsystem or pathway that their identifiers have in BiGG, VMH, KEGG or MetaCyc, so a group may be only a fragment of its pathway.
The model names genes by KEGG entries, such as tpk:JO40_01615. These are probably homologs, not this organism's own genes.

reaction | equation | compartment | EC | gene rule | PMID
rxn31917_c: Dcmp Aminohydrolase | dCMP + H2O + H+ ⇌ dUMP + NH3 | cytosol | 3.5.4.12 | tpk:JO40_01615 | -
rxn29956_c: 5'-Nucleotidase (Dump) | H2O + dUMP → Deoxyuridine + Phosphate | cytosol | 3.1.3.5 | sfh:SFHH103_02859 or hahe:ENC22_13885 or sgo:SGO_0096 or tped:TPE_0395 | -
rxn01799_c: deoxyuridine:orthophosphate 2-deoxy-D-ribosyltransferase | Phosphate + Deoxyuridine ⇌ Uracil + deoxyribose-1-phosphate | cytosol | 2.4.2.1, 2.4.2.23, 2.4.2.3 | tpk:JO40_01440 or tpk:JO40_04275 | -
rxn29942_c: UMP diphosphorylase | Uracil + PRPP → PPi + H+ + UMP | cytosol | 2.4.2.9 | tpk:JO40_11405 | -
rxn31059_c: Rxnqt-4150 | H2O + UMP → Uridine + Phosphate | cytosol | 3.1.3.5 | sfh:SFHH103_02859 or sgo:SGO_0096 or tped:TPE_0395 | -
rxn00715_c: ITP:uridine 5'-phosphotransferase | ITP + Uridine ⇌ IDP + H+ + UMP | cytosol | 2.7.1.48 | ial:IALB_0134 or tpk:JO40_00950 | -
rxn00707_c: ITP:cytidine 5'-phosphotransferase | ITP + Cytidine ⇌ CMP + H+ + IDP | cytosol | 2.7.1.48 | ial:IALB_0134 or tpk:JO40_00950 | -
rxn01679_c: dUTP:uridine 5'-phosphotransferase | Uridine + dUTP ⇌ H+ + UMP + dUDP | cytosol | 2.7.1.48 | ial:IALB_0134 or tpk:JO40_00950 | -
rxn01370_c: dGTP:uridine 5'-phosphotransferase | dGTP + Uridine ⇌ H+ + UMP + dGDP | cytosol | 2.7.1.48 | ial:IALB_0134 or tpk:JO40_00950 | -
rxn38833_c: GTP:uridine 5'-phosphotransferase | GTP + Uridine ⇌ GDP + H+ + UMP | cytosol | 2.7.1.48 | ial:IALB_0134 or tpk:JO40_00950 | -
rxn00712_c: UTP:uridine 5'-phosphotransferase | UTP + Uridine ⇌ UDP + H+ + UMP | cytosol | 2.7.1.48 | ial:IALB_0134 or tpk:JO40_00950 | -
rxn01674_c: dCTP:uridine 5'-phosphotransferase | Uridine + dCTP ⇌ H+ + UMP + dCDP | cytosol | 2.7.1.48 | ial:IALB_0134 or tpk:JO40_00950 | -
rxn01516_c: dTTP:uridine 5'-phosphotransferase | Uridine + TTP ⇌ H+ + UMP + dTDP | cytosol | 2.7.1.48 | ial:IALB_0134 or tpk:JO40_00950 | -
rxn38831_c: ATP:uridine 5'-phosphotransferase | ATP + Uridine ⇌ ADP + H+ + UMP | cytosol | 2.7.1.48 | ial:IALB_0134 or tpk:JO40_00950 | -
rxn01129_c: dATP:uridine 5'-phosphotransferase | dATP + Uridine ⇌ H+ + UMP + dADP | cytosol | 2.7.1.48 | ial:IALB_0134 or tpk:JO40_00950 | -
rxn32095_c: Ump Kinase | ATP + H+ + UMP ⇌ ADP + UDP | cytosol | 2.7.4.14, 2.7.4.22, 2.7.4.4 | tpk:JO40_08425 or tpk:JO40_07710 or ele:Elen_0106 or tbe:Trebr_1721 | -
rxn01128_c: dATP:cytidine 5'-phosphotransferase | dATP + Cytidine ⇌ CMP + H+ + dADP | cytosol | 2.7.1.48 | ial:IALB_0134 or tpk:JO40_00950 | -
rxn01515_c: dTTP:cytidine 5'-phosphotransferase | TTP + Cytidine ⇌ dTDP + CMP + H+ | cytosol | 2.7.1.48 | ial:IALB_0134 or tpk:JO40_00950 | -
rxn33672_c: Thymidylate Kinase | ATP + H+ + dTMP ⇌ ADP + dTDP | cytosol | 2.7.4.12, 2.7.4.13, 2.7.4.9 | tpk:JO40_05125 | -
rxn30430_c: 2'-Deoxycytidine diphosphate:oxidized-thioredoxin 2'-oxidoreductase | CDP + trdrd ⇌ dCDP + H2O + trdox | cytosol | 1.17.4.1 | tpk:JO40_04135 or tpk:JO40_04240 | -
rxn01705_c: dCTP:cytidine 5'-phosphotransferase | dCTP + Cytidine ⇌ CMP + H+ + dCDP | cytosol | 2.7.1.48 | ial:IALB_0134 or tpk:JO40_00950 | -
rxn28376_c: Cytidylate Kinase | ATP + H+ + dCMP ⇌ ADP + dCDP | cytosol | 2.7.4.14, 2.7.4.25 | tpk:JO40_08425 or ele:Elen_0106 or tbe:Trebr_1721 | -
rxn30431_c: 2'-Deoxyuridine 5'-diphosphate:oxidized-thioredoxin | trdrd + UDP ⇌ dUDP + trdox + H2O | cytosol | 1.17.4.1 | tpk:JO40_04135 or tpk:JO40_04240 | -
rxn01706_c: dUTP:cytidine 5'-phosphotransferase | dUTP + Cytidine ⇌ CMP + H+ + dUDP | cytosol | 2.7.1.48 | ial:IALB_0134 or tpk:JO40_00950 | -
rxn30447_c: ATP:dUMP phosphotransferase | ATP + H+ + dUMP ⇌ ADP + dUDP | cytosol | 2.7.4.4, 2.7.4.9 | tpk:JO40_05125 | -
rxn32758_c: Thioredoxin Reductase (Nadph) | NADPH + H+ + trdox ⇌ NADP + trdrd | cytosol | 1.6.4.5, 1.8.1.9 | talb:FTW19_12730 or tpk:JO40_06605 or cart:PA27867_1235 or chy:CHY_0560 | -
rxn01510_c: dGTP:cytidine 5'-phosphotransferase | dGTP + Cytidine ⇌ CMP + H+ + dGDP | cytosol | 2.7.1.48 | ial:IALB_0134 or tpk:JO40_00950 | -
rxn01366_c: Uridine:Phosphate Alpha-D-Ribosyltransferase | Phosphate + Uridine ⇌ Uracil + Ribose 1-phosphate | cytosol | 2.4.2.2, 2.4.2.3 | tpk:JO40_01440 | -
rxn01648_c: Cytidine:orthophosphate alpha-D-ribosyltransferase | Cytosine + Ribose 1-phosphate → Phosphate + Cytidine | cytosol | 2.4.2.2 | tpk:JO40_01440 | -
rxn00368_c: UTP:cytidine 5'-phosphotransferase | UTP + Cytidine ⇌ UDP + CMP + H+ | cytosol | 2.7.1.48 | ial:IALB_0134 or tpk:JO40_00950 | -
rxn00365_c: ATP:cytidine 5'-phosphotransferase | ATP + Cytidine ⇌ ADP + CMP + H+ | cytosol | 2.7.1.-, 2.7.1.213, 2.7.1.48 | ial:IALB_0134 or tpk:JO40_00950 | -
rxn00369_c: GTP:cytidine 5'-phosphotransferase | GTP + Cytidine ⇌ GDP + CMP + H+ | cytosol | 2.7.1.-, 2.7.1.48 | ial:IALB_0134 or tpk:JO40_00950 | -
rxn33463_c: Cytidine Deaminase | H2O + H+ + Cytidine ⇌ NH3 + Uridine | cytosol | 3.5.4.5 | dau:Daud_2046 or tde:TDE1931 | -
rxn01146_c: Thymidine:Phosphate Deoxy-Alpha-D-Ribosyltransferase | Phosphate + Thymidine ⇌ deoxyribose-1-phosphate + Thymine | cytosol | 2.4.2.2, 2.4.2.4 | tpk:JO40_01440 | -
rxn01025_c: 5-Methylcytosine aminohydrolase | 5-Methylcytosine + H2O + H+ ⇌ Thymine + NH3 | cytosol | 3.5.4.1 | loki:Lokiarch_40350 | -
rxn01800_c: Deoxycytidine aminohydrolase | H2O + H+ + Deoxycytidine ⇌ NH3 + Deoxyuridine | cytosol | 3.5.4.14, 3.5.4.5 | dau:Daud_2046 or tde:TDE1931 | -
rxn04464_c: 5,10-Methylenetetrahydrofolate,Nadph:Dump C-Methyltransferase | FADH2 + 5-10-Methylenetetrahydrofolate + dUMP ⇌ FAD + Tetrahydrofolate + dTMP | cytosol | 2.1.1.148 | tde:TDE0311 | -
rxn29955_c: 5'-nucleotidase (dTMP) | dTMP + H2O → Thymidine + Phosphate | cytosol | 3.1.3.35, 3.1.3.5 | sfh:SFHH103_02859 or hahe:ENC22_13885 or sgo:SGO_0096 or tped:TPE_0395 | -
rxn32257_c: Dutp Pyrophosphatase | dUTP + H2O → PPi + 2 H+ + dUMP | cytosol | 3.6.1.19, 3.6.1.23 | pbq:C3V37_07720 or tpk:JO40_01590 or htq:FRZ44_51300 or tpa:TP_0778 or tpk:JO40_07530 | -
rxn29952_c: 5'-Nucleotidase (Dcmp) | H2O + dCMP → Deoxycytidine + Phosphate | cytosol | 3.1.3.-, 3.1.3.5 | sfh:SFHH103_02859 or hahe:ENC22_13885 or sgo:SGO_0096 or tped:TPE_0395 | -
rxn32982_c: Cytidine-5'-Monophosphate Phosphohydrolase | CMP + H2O → Cytidine + Phosphate | cytosol | 3.1.3.5, 3.1.3.91 | sfh:SFHH103_02859 or sgo:SGO_0096 or tped:TPE_0395 | -
rxn38060_c: CARBPSYN-RXN | H2CO3 + H2O + 2 ATP + L-Glutamine → 2 ADP + Phosphate + L-Glutamate + 2 H+ + Carbamoylphosphate | cytosol | 6.3.5.5 | ctc:CTC_01706 or haxi:HAALTHF_04080n | -
rxn35448_c: ASPCARBTRANS-RXN | L-Aspartate + Carbamoylphosphate → Phosphate + H+ + N-Carbamoyl-L-aspartate | cytosol | 2.1.3.2 | tpk:JO40_04330 | -
rxn35449_c: Dihydroorotase | N-Carbamoyl-L-aspartate + H+ ⇌ S-Dihydroorotate + H2O | cytosol | 3.5.2.3 | tpk:JO40_01085 | -
rxn01361_c: (S)-Dihydroorotate:Nad+ Oxidoreductase | NAD + S-Dihydroorotate ⇌ Orotate + NADH + H+ | cytosol | 1.3.1.14, 1.3.3.2 | kim:G3T16_08005 | -
rxn38243_c: OPRT | PPi + H+ + Orotidylic acid ⇌ PRPP + Orotate | cytosol | 2.4.2.10 | tpk:JO40_07985 | -
rxn38244_c: ODCase | Orotidylic acid + H+ → CO2 + UMP | cytosol | 4.1.1.23 | tpk:JO40_01100 | -
rxn33242_c: CTP synthase | H2O + ATP + L-Glutamine + UTP → ADP + Phosphate + L-Glutamate + CTP + 2 H+ | cytosol | 6.3.4.2 | tpk:JO40_01765 or hhm:BN341_18130 | -
rxn32058_c: Utp:Ammonia Ligase (Adp-Forming) | ATP + NH3 + UTP → ADP + Phosphate + CTP + 2 H+ | cytosol | 6.3.4.2 | tpk:JO40_01765 or hhm:BN341_18130 | -
rxn27766_c: Cytidylate Kinase | ATP + CMP + H+ ⇌ ADP + CDP | cytosol | 2.7.4.14, 2.7.4.25 | tpk:JO40_08425 or ele:Elen_0106 or tbe:Trebr_1721 | -
rxn00717_c: Cytosine aminohydrolase | H2O + H+ + Cytosine → NH3 + Uracil | cytosol | 3.5.4.1 | loki:Lokiarch_40350 | -